One subsystem of 702439.159 (emmamglass/PATHGENN), a genome-scale metabolic model of Prevotella nigrescens F0103: 3 reactions and 3 genes.
The model file names no subsystems; reactions are grouped by the subsystem or pathway that their identifiers have in BiGG, VMH, KEGG or MetaCyc, so a group may be only a fragment of its pathway.
Identifiers like hpaz:K756_11830 are KEGG genes, often of other species, which seem to stand in for this genome's matching genes.

1. (5-L-Glutamyl)-Peptide:Taurine 5-Glutamyltransferase, EC 2.3.2.2
   Taurine + (5-L-Glutamyl)-peptide ⇌ 5-Glutamyl-taurine + Peptide  (cytosol)
   Genes: hpaz:K756_11830

2. Acetate Kinase (Ec:2.7.2.1), EC 2.7.2.15
   ATP + Acetate ⇌ Acetylphosphate + ADP  (cytosol)
   Genes: pit:PIN17_A0745

3. Acetyl-Coa:Phosphate Acetyltransferase, EC 2.3.1.8
   Phosphate + Acetyl-CoA ⇌ CoA + Acetylphosphate  (cytosol)
   Genes: pit:PIN17_A0746

Genes: hpaz:K756_11830, pit:PIN17_A0745, pit:PIN17_A0746

Subsystem: Taurine and hypotaurine metabolism